AGORA2 Klebsiella pneumoniae UHKPC04: Glycerophospholipid metabolism (part 2 of 2)
Organism: Klebsiella pneumoniae UHKPC04
211 reactions and 92 genes.
Reactions are grouped by the subsystem they have in other AGORA2 strains.

109. anteisoheptadecanoyl-CDPdiacylglycerol-serine O-phosphatidyltransferase (PSSAAI17), EC 2.7.8.8
   CDP-1,2-dianteisoheptadecanoylglycerol (14-methyl-hexadecanoyl, anteiso-C17) + L-serine -> CMP + H+ + Phosphatidylserine (14-methyl-hexadecanoyl, anteiso-C17)  (cytoplasm)
   Genes: HK33_RS14115

110. anteisoheptadecanoyl-phosphatidylserine decarboxylase (PSDAI17), EC 4.1.1.65
   H+ + Phosphatidylserine (14-methyl-hexadecanoyl, anteiso-C17) -> CO2 + Phosphatidylethanolamine (14-methyl-hexadecanoyl, anteiso-C17)  (cytoplasm)
   Genes: HK33_RS18305

111. isotetradecanoyl-glycerol-3-phosphate O-acyltransferase (G3PATI14), EC 2.3.1.15
   Glycerol 3-phosphate + H+ + fa1coa,Iso-C14:0 CoA Isotetradecanoyl-CoA -> 1-isotetradecanoyl-sn-glycerol 3-phosphate (12-methyl-tridecanoyl, iso-C14) + CoA  (cytoplasm)
   Genes: HK33_RS25135 or WP_002916866.1 or (HK33_RS02045 and HK33_RS0127230)

112. isotetradecanoyl-1-acylglycerol-3-phosphate O-acyltransferase (ACOAAGPATI14), EC 2.3.1.51
   1-isotetradecanoyl-sn-glycerol 3-phosphate (12-methyl-tridecanoyl, iso-C14) + fa1coa,Iso-C14:0 CoA Isotetradecanoyl-CoA -> CoA + H+ + 1,2-diisotetradecanoyl-sn-glycerol 3-phosphate (12-methyl-tridecanoyl, iso-C14)  (cytoplasm)
   Genes: WP_002916826.1 or HK33_RS01900

113. isotetradecanoyl-phosphatidate cytidylyltransferase (DASYNI14), EC 2.7.7.41
   CTP + H+ + 1,2-diisotetradecanoyl-sn-glycerol 3-phosphate (12-methyl-tridecanoyl, iso-C14) -> CDP-1,2-diisotetradecanoylglycerol (12-methyl-tridecanoyl, iso-C14) + Diphosphate  (cytoplasm)
   Genes: WP_002889318.1 or HK33_RS20310

114. isotetradecanoyl-CDPdiacylglycerolsn-glycerol-3-phosphate 3-phosphatidyltransferase (PGSAI14), EC 2.7.8.5
   CDP-1,2-diisotetradecanoylglycerol (12-methyl-tridecanoyl, iso-C14) + Glycerol 3-phosphate -> CMP + H+ + Phosphatidylglycerophosphate (12-methyltridecanoyl, iso-C14)  (cytoplasm)
   Genes: HK33_RS19070 or WP_002911537.1

115. isotetradecanoyl-Phosphatidylglycerophosphate phosphohydrolase (PGPPI14), EC 3.1.3.27
   H2O + Phosphatidylglycerophosphate (12-methyltridecanoyl, iso-C14) -> Phosphatidylglycerol (12-methyltridecanoyl, iso-C14) + phosphate  (cytoplasm)
   Genes: HK33_RS23610 or WP_004191729.1 or HK33_RS01115 or WP_002901779.1

116. isotetradecanoyl-CDPdiacylglycerol-serine O-phosphatidyltransferase (PSSAI14), EC 2.7.8.8
   CDP-1,2-diisotetradecanoylglycerol (12-methyl-tridecanoyl, iso-C14) + L-serine -> CMP + H+ + Phosphatidylserine (12-methyl-tridecanoyl, iso-C14)  (cytoplasm)
   Genes: HK33_RS14115

117. isotetradecanoyl-phosphatidylserine decarboxylase (PSDI14), EC 4.1.1.65
   H+ + Phosphatidylserine (12-methyl-tridecanoyl, iso-C14) -> CO2 + Phosphatidylethanolamine (12-methyl-tridecanoyl, iso-C14)  (cytoplasm)
   Genes: HK33_RS18305

118. isopentadecanoyl-glycerol-3-phosphate O-acyltransferase (G3PATI15), EC 2.3.1.15
   Glycerol 3-phosphate + H+ + fa3coa,Iso-C15:0 CoA Isopentadecanoyl-CoA -> 1-isopentadecanoyl-sn-glycerol 3-phosphate (13-methyl-tetradecanoyl, iso-C15) + CoA  (cytoplasm)
   Genes: WP_002916866.1 or HK33_RS25135 or (HK33_RS0127230 and HK33_RS02045)

119. isopentadecanoyl-1-acylglycerol-3-phosphate O-acyltransferase (ACOAAGPATI15), EC 2.3.1.51
   1-isopentadecanoyl-sn-glycerol 3-phosphate (13-methyl-tetradecanoyl, iso-C15) + fa3coa,Iso-C15:0 CoA Isopentadecanoyl-CoA -> CoA + H+ + 1,2-diisopentadecanoyl-sn-glycerol 3-phosphate (13-methyl-tetradecanoyl, iso-C15)  (cytoplasm)
   Genes: HK33_RS01900 or WP_002916826.1

120. isopentadecanoyl-phosphatidate cytidylyltransferase (DASYNI15), EC 2.7.7.41
   CTP + H+ + 1,2-diisopentadecanoyl-sn-glycerol 3-phosphate (13-methyl-tetradecanoyl, iso-C15) -> CDP-1,2-diisopentadecanoylglycerol (13-methyl-tetradecanoyl, iso-C15) + Diphosphate  (cytoplasm)
   Genes: HK33_RS20310 or WP_002889318.1

121. isopentadecanoyl-CDPdiacylglycerolsn-glycerol-3-phosphate 3-phosphatidyltransferase (PGSAI15), EC 2.7.8.5
   CDP-1,2-diisopentadecanoylglycerol (13-methyl-tetradecanoyl, iso-C15) + Glycerol 3-phosphate -> CMP + H+ + Phosphatidylglycerophosphate (13-methyltetradecanoyl, iso-C15)  (cytoplasm)
   Genes: WP_002911537.1 or HK33_RS19070

122. isopentadecanoyl-Phosphatidylglycerophosphate phosphohydrolase (PGPPI15), EC 3.1.3.27
   H2O + Phosphatidylglycerophosphate (13-methyltetradecanoyl, iso-C15) -> Phosphatidylglycerol (13-methyltetradecanoyl, iso-C15) + phosphate  (cytoplasm)
   Genes: HK33_RS23610 or WP_004191729.1 or WP_002901779.1 or HK33_RS01115

123. isopentadecanoyl-CDPdiacylglycerol-serine O-phosphatidyltransferase (PSSAI15), EC 2.7.8.8
   CDP-1,2-diisopentadecanoylglycerol (13-methyl-tetradecanoyl, iso-C15) + L-serine -> CMP + H+ + Phosphatidylserine (13-methyl-tetradecanoyl, iso-C15)  (cytoplasm)
   Genes: HK33_RS14115

124. isopentadecanoyl-phosphatidylserine decarboxylase (PSDI15), EC 4.1.1.65
   H+ + Phosphatidylserine (13-methyl-tetradecanoyl, iso-C15) -> CO2 + Phosphatidylethanolamine (13-methyl-tetradecanoyl, iso-C15)  (cytoplasm)
   Genes: HK33_RS18305

125. isohexadecanoyl-glycerol-3-phosphate O-acyltransferase (G3PATI16), EC 2.3.1.15
   Glycerol 3-phosphate + H+ + fa6coa,Iso-C16:0 CoA Isohexadecanoyl-CoA -> 1-isohexadecanoyl-sn-glycerol 3-phosphate (14-methyl-pentadecanoyl, iso-C16) + CoA  (cytoplasm)
   Genes: HK33_RS25135 or WP_002916866.1 or (HK33_RS0127230 and HK33_RS02045)

126. isohexadecanoyl-1-acylglycerol-3-phosphate O-acyltransferase (ACOAAGPATI16), EC 2.3.1.51
   1-isohexadecanoyl-sn-glycerol 3-phosphate (14-methyl-pentadecanoyl, iso-C16) + fa6coa,Iso-C16:0 CoA Isohexadecanoyl-CoA -> CoA + H+ + 1,2-diisohexadecanoyl-sn-glycerol 3-phosphate (14-methyl-pentadecanoyl, iso-C16)  (cytoplasm)
   Genes: HK33_RS01900 or WP_002916826.1

127. isohexadecanoyl-phosphatidate cytidylyltransferase (DASYNI16), EC 2.7.7.41
   CTP + H+ + 1,2-diisohexadecanoyl-sn-glycerol 3-phosphate (14-methyl-pentadecanoyl, iso-C16) -> CDP-1,2-diisohexadecanoylglycerol (14-methyl-pentadecanoyl, iso-C16) + Diphosphate  (cytoplasm)
   Genes: HK33_RS20310 or WP_002889318.1

128. isohexadecanoyl-CDPdiacylglycerolsn-glycerol-3-phosphate 3-phosphatidyltransferase (PGSAI16), EC 2.7.8.5
   CDP-1,2-diisohexadecanoylglycerol (14-methyl-pentadecanoyl, iso-C16) + Glycerol 3-phosphate -> CMP + H+ + Phosphatidylglycerophosphate (14-methylpentadecanoyl, iso-C16)  (cytoplasm)
   Genes: WP_002911537.1 or HK33_RS19070

129. isohexadecanoyl-Phosphatidylglycerophosphate phosphohydrolase (PGPPI16), EC 3.1.3.27
   H2O + Phosphatidylglycerophosphate (14-methylpentadecanoyl, iso-C16) -> Phosphatidylglycerol (14-methylpentadecanoyl, iso-C16) + phosphate  (cytoplasm)
   Genes: WP_004191729.1 or HK33_RS23610 or HK33_RS01115 or WP_002901779.1

130. isohexadecanoyl-CDPdiacylglycerol-serine O-phosphatidyltransferase (PSSAI16), EC 2.7.8.8
   CDP-1,2-diisohexadecanoylglycerol (14-methyl-pentadecanoyl, iso-C16) + L-serine -> CMP + H+ + Phosphatidylserine (14-methyl-pentadecanoyl, iso-C16)  (cytoplasm)
   Genes: HK33_RS14115

131. isohexadecanoyl-phosphatidylserine decarboxylase (PSDI16), EC 4.1.1.65
   H+ + Phosphatidylserine (14-methyl-pentadecanoyl, iso-C16) -> CO2 + Phosphatidylethanolamine (14-methyl-pentadecanoyl, iso-C16)  (cytoplasm)
   Genes: HK33_RS18305

132. isoheptadecanoyl-glycerol-3-phosphate O-acyltransferase (G3PATI17), EC 2.3.1.15
   Glycerol 3-phosphate + fa11coa, Iso-C17:0 CoA Isoheptadecanoyl-CoA -> 1-isoheptadecanoyl-sn-glycerol 3-phosphate (15-methyl-hexadecanoyl, iso-C17) + CoA  (cytoplasm)
   Genes: HK33_RS25135 or WP_002916866.1 or (HK33_RS02045 and HK33_RS0127230)

133. isoheptadecanoyl-1-acylglycerol-3-phosphate O-acyltransferase (ACOAAGPATI17), EC 2.3.1.51
   1-isoheptadecanoyl-sn-glycerol 3-phosphate (15-methyl-hexadecanoyl, iso-C17) + fa11coa, Iso-C17:0 CoA Isoheptadecanoyl-CoA -> CoA + 1,2-diisoheptadecanoyl-sn-glycerol 3-phosphate (15-methyl-hexadecanoyl, iso-C17)  (cytoplasm)
   Genes: HK33_RS01900 or WP_002916826.1

134. isoheptadecanoyl-phosphatidate cytidylyltransferase (DASYNI17), EC 2.7.7.41
   CTP + H+ + 1,2-diisoheptadecanoyl-sn-glycerol 3-phosphate (15-methyl-hexadecanoyl, iso-C17) -> CDP-1,2-diisoheptadecanoylglycerol (15-methyl-hexadecanoyl, iso-C17) + Diphosphate  (cytoplasm)
   Genes: HK33_RS20310 or WP_002889318.1

135. isoheptadecanoyl-CDPdiacylglycerolsn-glycerol-3-phosphate 3-phosphatidyltransferase (PGSAI17), EC 2.7.8.5
   CDP-1,2-diisoheptadecanoylglycerol (15-methyl-hexadecanoyl, iso-C17) + Glycerol 3-phosphate -> CMP + H+ + Phosphatidylglycerophosphate (15-methyl-hexadecanoyl, iso-C17)  (cytoplasm)
   Genes: WP_002911537.1 or HK33_RS19070

136. isoheptadecanoyl-Phosphatidylglycerophosphate phosphohydrolase (PGPPI17), EC 3.1.3.27
   H2O + Phosphatidylglycerophosphate (15-methyl-hexadecanoyl, iso-C17) -> Phosphatidylglycerol (15-methyl-hexadecanoyl, iso-C17) + phosphate  (cytoplasm)
   Genes: HK33_RS23610 or WP_004191729.1 or HK33_RS01115 or WP_002901779.1

137. isoheptadecanoyl-CDPdiacylglycerol-serine O-phosphatidyltransferase (PSSAI17), EC 2.7.8.8
   CDP-1,2-diisoheptadecanoylglycerol (15-methyl-hexadecanoyl, iso-C17) + L-serine -> CMP + H+ + Phosphatidylserine (15-methyl-hexadecanoyl, iso-C17)  (cytoplasm)
   Genes: HK33_RS14115

138. isoheptadecanoyl-phosphatidylserine decarboxylase (PSDI17), EC 4.1.1.65
   H+ + Phosphatidylserine (15-methyl-hexadecanoyl, iso-C17) -> CO2 + Phosphatidylethanolamine (15-methyl-hexadecanoyl, iso-C17)  (cytoplasm)
   Genes: HK33_RS18305

139. glycerol-3-phosphate dehydrogenase (NADP) (G3PD2), EC 1.1.1.94
   Glycerol 3-phosphate + NADP+ -> Dihydroxyacetone phosphate + H+ + NADPH  (cytoplasm)
   Genes: HK33_RS10150 or HK33_RS10150

140. glycerol-3-phosphate dehydrogenase (ubiquinone-8) (G3PD5), EC 1.1.99.5
   Glycerol 3-phosphate + Ubiquinone-8 -> Dihydroxyacetone phosphate + Ubiquinol-8  (cytoplasm)
   Genes: WP_002920554.1

141. glycerol-3-phosphate dehydrogenase (menaquinone-8) (G3PD6), EC 1.1.99.5
   Glycerol 3-phosphate + Menaquinone 8 -> Dihydroxyacetone phosphate + Menaquinol 8  (cytoplasm)
   Genes: HK33_RS14780 or ((WP_004151111.1 or HK33_RS19570) and HK33_RS19575)

142. glycerol-3-phosphate dehydrogenase (demethylmenaquinone-8) (G3PD7), EC 1.1.99.5
   2-Demethylmenaquinone 8 + Glycerol 3-phosphate -> 2-Demethylmenaquinol 8 + Dihydroxyacetone phosphate  (cytoplasm)
   Genes: HK33_RS14780 or ((WP_004151111.1 or HK33_RS19570) and HK33_RS19575)

143. glycerol 3 phosphate dehydrogenase FAD irreversible (G3PD8i)
   FAD + Glycerol 3-phosphate -> Dihydroxyacetone phosphate + FADH2  (cytoplasm)
   Genes: HK33_RS19570 or WP_004151111.1 or HK33_RS14780 or HK33_RS19575 or WP_002920554.1

144. Phosphatidylserine syntase (n-C14:0) (PSSA140), EC 2.7.8.8
   CDP-1,2-ditetradecanoylglycerol + L-serine -> CMP + H+ + phosphatidylserine (ditetradecanoyl, n-C14:0)  (cytoplasm)
   Genes: HK33_RS14115

145. Phosphatidylserine decarboxylase (n-C14:0) (PSD140), EC 4.1.1.65
   H+ + phosphatidylserine (ditetradecanoyl, n-C14:0) -> CO2 + phosphatidylethanolamine (ditetradecanoyl, n-C14:0)  (cytoplasm)
   Genes: HK33_RS18305

146. N-Acyl-L-amino-acid amidohydrolase (ALAAH)
   N-Acyl-L-amino acid + H2O <-> R total + H+ + L-2-Amino acid  (cytoplasm)
   Genes: WP_002913766.1

147. 6-carboxyhexanoate-CoA ligase (CHCOAL), EC 6.2.1.14
   ATP + CoA + Pimelate -> AMP + Pimeloyl-CoA + Diphosphate  (cytoplasm)

148. Choline Phosphate Cytididyltransferase (CHLPCTD), EC 2.7.7.15
   choline phosphate(1-) + CTP + H+ -> CDPcholine + Diphosphate  (cytoplasm)
   Genes: WP_071526609.1

149. 1-Alkyl-2-acylglycerol: choline phosphotransferase (AAGPT)
   1-alkyl 2-acylglycerol + CDPcholine <-> 1-alkyl 2-acylglycerol 3-phosphocholine + CMP + H2O + H+  (cytoplasm)
   Genes: WP_004152903.1

150. CDP-choline:1-alkyl-2-acetylglycerol cholinephosphotransferase (CDPCCPT)
   1-Alkyl-2-acetyl-sn-glycerol + CDPcholine <-> 2-Acetyl-1-alkyl-sn-glycero-3-phosphocholine + CMP + H+  (cytoplasm)
   Genes: WP_004152903.1

151. Choline-Phosphate Cytidylyltransferase (CPCTDTX), EC 2.7.7.15
   CTP + H+ + N-Trimethyl-2-aminoethylphosphonate -> CMP-N-trimethyl-2-aminoethylphosphonate + Diphosphate  (cytoplasm)
   Genes: WP_071526609.1

152. diacylglycerol kinase (n-C12:0) (DAGK120), EC 2.7.1.107
   1,2-Diacyl-sn-glycerol (didodecanoyl, n-C12:0) + ATP -> ADP + H+ + 1,2-didodecanoyl-sn-glycerol 3-phosphate  (cytoplasm)
   Genes: HK33_RS25130 or WP_002884819.1

153. diacylglycerol kinase (n-C14:0) (DAGK140), EC 2.7.1.107
   1,2-Diacyl-sn-glycerol (ditetradecanoyl, n-C14:0) + ATP -> ADP + H+ + 1,2-ditetradecanoyl-sn-glycerol 3-phosphate  (cytoplasm)
   Genes: WP_002884819.1 or HK33_RS25130

154. diacylglycerol kinase (n-C14:1) (DAGK141), EC 2.7.1.107
   1,2-Diacyl-sn-glycerol (ditetradec-7-enoyl, n-C14:1) + ATP -> ADP + H+ + 1,2-ditetradec-7-enoyl-sn-glycerol 3-phosphate  (cytoplasm)
   Genes: WP_002884819.1 or HK33_RS25130

155. diacylglycerol kinase (n-C16:0) (DAGK160), EC 2.7.1.107
   1,2-Diacyl-sn-glycerol (dihexadecanoyl, n-C16:0) + ATP -> ADP + H+ + 1,2-dihexadecanoyl-sn-glycerol 3-phosphate  (cytoplasm)
   Genes: HK33_RS25130 or WP_002884819.1

156. diacylglycerol kinase (n-C16:1) (DAGK161), EC 2.7.1.107
   1,2-Diacyl-sn-glycerol (dihexadec-9-enoyl, n-C16:1) + ATP -> ADP + H+ + 1,2-dihexadec-9-enoyl-sn-glycerol 3-phosphate  (cytoplasm)
   Genes: HK33_RS25130 or WP_002884819.1

157. diacylglycerol kinase (n-C18:0) (DAGK180), EC 2.7.1.107
   1,2-Diacyl-sn-glycerol (dioctadecanoyl, n-C18:0) + ATP -> ADP + H+ + 1,2-dioctadecanoyl-sn-glycerol 3-phosphate  (cytoplasm)
   Genes: WP_002884819.1 or HK33_RS25130

158. diacylglycerol kinase (n-C18:1) (DAGK181), EC 2.7.1.107
   1,2-Diacyl-sn-glycerol (dioctadec-11-enoyl, n-C18:1) + ATP -> ADP + H+ + 1,2-dioctadec-11-enoyl-sn-glycerol 3-phosphate  (cytoplasm)
   Genes: HK33_RS25130 or WP_002884819.1

159. Ethanolamine-Phosphate Cytidylyltransferase (EPCTX), EC 2.7.7.14
   (2-Aminoethyl)phosphonate + CTP + H+ -> CMP-2-aminoethylphosphonate + Diphosphate  (cytoplasm)
   Genes: HK33_RS13610

160. Glycerophosphodiester Phosphodiesterase (Glycerophosphocholine) (GPDDA1), EC 3.1.4.2, 3.1.4.46
   sn-Glycero-3-phosphocholine + H2O -> Choline + Glycerol 3-phosphate + H+  (cytoplasm)
   Genes: WP_002920785.1 or HK33_RS09860 or WP_002889724.1 or HK33_RS14690 or WP_002913018.1 or HK33_RS19585

161. Choline dehydrogenase (NADP) (CHOLDH)
   Choline + NADP+ <-> betaine aldehyde + H+ + NADPH  (cytoplasm)
   Genes: WP_004151585.1 or HK33_RS05155 or HK33_RS10515 or WP_002901714.1 or WP_002886990.1 or HK33_RS14445 or HK33_RS07760 or WP_002901258.1 or HK33_RS07630 or WP_004151164.1 or WP_004151427.1 or HK33_RS17025 or HK33_RS13230 or WP_002904422.1

162. Phosphatidylcholine:Sterol O-Acyltransferase (HMR_0634), EC 2.3.1.43
   cholesterol + Phosphatidylcholine -> lysophosphatidylcholine + cholesterol ester  (cytoplasm)
   Genes: HK33_RS21575 or WP_004151700.1

163. Lysolecithin 2,3-acylmutase (LPCHOL23AM)
   2-Acyl-Sn-Glycero-3-Phosphocholine <-> lysophosphatidylcholine  (cytoplasm)
   Genes: HK33_RS25540 or WP_002918370.1

164. anteisoheptadecanoyl-Diacylglycerol kinase (IAHDGK), EC 2.7.1.107
   1,2-Dianteisoheptadecanoyl-sn-glycerol + ATP -> ADP + H+ + 1,2-dianteisoheptadecanoyl-sn-glycerol 3-phosphate (14-methyl-hexadecanoyl, anteiso-C17)  (cytoplasm)
   Genes: WP_002884819.1 or HK33_RS25130

165. anteisopentadecanoyl-Diacylglycerol kinase (IAPDGK), EC 2.7.1.107
   1,2-Dianteisopentadecanoyl-sn-glycerol + ATP -> ADP + H+ + 1,2-dianteisopentadecanoyl-sn-glycerol 3-phosphate (12-methyl-tetradecanoyl, anteiso-C15)  (cytoplasm)
   Genes: HK33_RS25130 or WP_002884819.1

166. isoheptadecanoyl-Diacylglycerol kinase (IHDGK), EC 2.7.1.107
   1,2-Diisoheptadecanoyl-sn-glycerol + ATP -> ADP + H+ + 1,2-diisoheptadecanoyl-sn-glycerol 3-phosphate (15-methyl-hexadecanoyl, iso-C17)  (cytoplasm)
   Genes: WP_002884819.1 or HK33_RS25130

167. isohexadecanoyl-Diacylglycerol kinase (IHXDGK), EC 2.7.1.107
   1,2-Diisohexadecanoyl-sn-glycerol + ATP -> ADP + H+ + 1,2-diisohexadecanoyl-sn-glycerol 3-phosphate (14-methyl-pentadecanoyl, iso-C16)  (cytoplasm)
   Genes: WP_002884819.1 or HK33_RS25130

168. isopentadecanoyl-Diacylglycerol kinase (IPDGK), EC 2.7.1.107
   1,2-Diisopentadecanoyl-sn-glycerol + ATP -> ADP + H+ + 1,2-diisopentadecanoyl-sn-glycerol 3-phosphate (13-methyl-tetradecanoyl, iso-C15)  (cytoplasm)
   Genes: WP_002884819.1 or HK33_RS25130

169. isotetradecanoyl-Diacylglycerol kinase (ITDGK), EC 2.7.1.107
   1,2-Diisotetradecanoyl-sn-glycerol + ATP -> ADP + H+ + 1,2-diisotetradecanoyl-sn-glycerol 3-phosphate (12-methyl-tridecanoyl, iso-C14)  (cytoplasm)
   Genes: HK33_RS25130 or WP_002884819.1

170. Lysophospholipase L1 (2-acylglycerophosphoethanolamine, n-C12:0) (LPLIPAL1E120), EC 3.1.1.5
   1-Acyl-sn-glycero-3-phosphoethanolamine (n-C12:0) + H2O -> laurate + sn-Glycero-3-phosphoethanolamine + H+  (cytoplasm)
   Genes: WP_002883412.1 or HK33_RS04705

171. Glycerophosphodiester phosphodiesterase (Glycerophosphoethanolamine) (GPDDA2), EC 3.1.4.46
   sn-Glycero-3-phosphoethanolamine + H2O -> Ethanolamine + Glycerol 3-phosphate + H+  (cytoplasm)
   Genes: WP_002920785.1 or HK33_RS09860 or WP_002913018.1 or HK33_RS14690 or WP_002889724.1 or HK33_RS19585

172. Lysophospholipase L1 (2-acylglycerophosphoethanolamine, n-C14:0) (LPLIPAL1E140), EC 3.1.1.5
   1-Acyl-sn-glycero-3-phosphoethanolamine (n-C14:0) + H2O -> sn-Glycero-3-phosphoethanolamine + H+ + tetradecanoate (n-C14:0)  (cytoplasm)
   Genes: WP_002883412.1 or HK33_RS04705

173. Lysophospholipase L1 (2-acylglycerophosphoethanolamine, n-C14:1) (LPLIPAL1E141), EC 3.1.1.5
   1-Acyl-sn-glycero-3-phosphoethanolamine (n-C14:1) + H2O -> sn-Glycero-3-phosphoethanolamine + H+ + tetradecenoate (n-C14:1)  (cytoplasm)
   Genes: HK33_RS04705 or WP_002883412.1

174. Lysophospholipase L1 (2-acylglycerophosphoethanolamine, n-C16:0) (LPLIPAL1E160), EC 3.1.1.5
   1-Acyl-sn-glycero-3-phosphoethanolamine (n-C16:0) + H2O -> sn-Glycero-3-phosphoethanolamine + H+ + Hexadecanoate (n-C16:0)  (cytoplasm)
   Genes: WP_002883412.1 or HK33_RS04705

175. Lysophospholipase L1 (2-acylglycerophosphoethanolamine, n-C16:1) (LPLIPAL1E161), EC 3.1.1.5
   1-Acyl-sn-glycero-3-phosphoethanolamine (n-C16:1) + H2O -> sn-Glycero-3-phosphoethanolamine + H+ + Hexadecenoate (n-C16:1)  (cytoplasm)
   Genes: WP_002883412.1 or HK33_RS04705

176. Lysophospholipase L1 (2-acylglycerophosphoethanolamine, n-C18:0) (LPLIPAL1E180), EC 3.1.1.5
   1-Acyl-sn-glycero-3-phosphoethanolamine (n-C18:0) + H2O -> sn-Glycero-3-phosphoethanolamine + H+ + octadecanoate (n-C18:0)  (cytoplasm)
   Genes: WP_002883412.1 or HK33_RS04705

177. Lysophospholipase L1 (2-acylglycerophosphoethanolamine, n-C18:1) (LPLIPAL1E181), EC 3.1.1.5
   1-Acyl-sn-glycero-3-phosphoethanolamine (n-C18:1) + H2O -> sn-Glycero-3-phosphoethanolamine + H+ + octadecenoate (n-C18:1)  (cytoplasm)
   Genes: WP_002883412.1 or HK33_RS04705

178. Lysophospholipase L1 (2-acylglycerophosphoglycerol, n-C12:0) (LPLIPAL1G120), EC 3.1.1.5
   1-Acyl-sn-glycero-3-phosphoglycerol (n-C12:0) + H2O -> laurate + Glycerophosphoglycerol + H+  (cytoplasm)
   Genes: WP_002883412.1 or HK33_RS04705

179. Glycerophosphodiester phosphodiesterase (Glycerophosphoglycerol) (GPDDA4), EC 3.1.4.46
   Glycerophosphoglycerol + H2O -> Glycerol 3-phosphate + Glycerol + H+  (cytoplasm)
   Genes: HK33_RS09860 or WP_002920785.1 or WP_002913018.1 or WP_002889724.1 or HK33_RS14690 or HK33_RS19585

180. Lysophospholipase L1 (2-acylglycerophosphoglycerol, n-C14:0) (LPLIPAL1G140), EC 3.1.1.5
   1-Acyl-sn-glycero-3-phosphoglycerol (n-C14:0) + H2O -> Glycerophosphoglycerol + H+ + tetradecanoate (n-C14:0)  (cytoplasm)
   Genes: HK33_RS04705 or WP_002883412.1

181. Lysophospholipase L1 (2-acylglycerophosphoglycerol, n-C14:1) (LPLIPAL1G141), EC 3.1.1.5
   1-Acyl-sn-glycero-3-phosphoglycerol (n-C14:1) + H2O -> Glycerophosphoglycerol + H+ + tetradecenoate (n-C14:1)  (cytoplasm)
   Genes: HK33_RS04705 or WP_002883412.1

182. Lysophospholipase L1 (2-acylglycerophosphoglycerol, n-C16:0) (LPLIPAL1G160), EC 3.1.1.5
   1-Acyl-sn-glycero-3-phosphoglycerol (n-C16:0) + H2O -> Glycerophosphoglycerol + H+ + Hexadecanoate (n-C16:0)  (cytoplasm)
   Genes: WP_002883412.1 or HK33_RS04705

183. Lysophospholipase L1 (2-acylglycerophosphoglycerol, n-C16:1) (LPLIPAL1G161), EC 3.1.1.5
   1-Acyl-sn-glycero-3-phosphoglycerol (n-C16:1) + H2O -> Glycerophosphoglycerol + H+ + Hexadecenoate (n-C16:1)  (cytoplasm)
   Genes: WP_002883412.1 or HK33_RS04705

184. Lysophospholipase L1 (2-acylglycerophosphoglycerol, n-C18:0) (LPLIPAL1G180), EC 3.1.1.5
   1-Acyl-sn-glycero-3-phosphoglycerol (n-C18:0) + H2O -> Glycerophosphoglycerol + H+ + octadecanoate (n-C18:0)  (cytoplasm)
   Genes: HK33_RS04705 or WP_002883412.1

185. Lysophospholipase L1 (2-acylglycerophosphoglycerol, n-C18:1) (LPLIPAL1G181), EC 3.1.1.5
   1-Acyl-sn-glycero-3-phosphoglycerol (n-C18:1) + H2O -> Glycerophosphoglycerol + H+ + octadecenoate (n-C18:1)  (cytoplasm)
   Genes: WP_002883412.1 or HK33_RS04705

186. Lysophospholipase L2 (2-acylglycerophosphotidate, n-C12:0) (LPLIPAL2A120), EC 3.1.1.5
   2-dodecanoyl-sn-glycerol 3-phosphate + H2O -> laurate + Glycerol 3-phosphate + 2 H+  (cytoplasm)
   Genes: WP_002883412.1 or HK33_RS04705

187. Lysophospholipase L2 (2-acylglycerophosphotidate, n-C14:0) (LPLIPAL2A140), EC 3.1.1.5
   2-tetradecanoyl-sn-glycerol 3-phosphate + H2O -> Glycerol 3-phosphate + 2 H+ + tetradecanoate (n-C14:0)  (cytoplasm)
   Genes: HK33_RS04705 or WP_002883412.1

188. Lysophospholipase L2 (2-acylglycerophosphotidate, n-C14:1) (LPLIPAL2A141), EC 3.1.1.5
   2-tetradec-7-enoyl-sn-glycerol 3-phosphate + H2O -> Glycerol 3-phosphate + 2 H+ + tetradecenoate (n-C14:1)  (cytoplasm)
   Genes: WP_002883412.1 or HK33_RS04705

189. Lysophospholipase L2 (2-acylglycerophosphotidate, n-C16:0) (LPLIPAL2A160), EC 3.1.1.5
   2-hexadecanoyl-sn-glycerol 3-phosphate + H2O -> Glycerol 3-phosphate + 2 H+ + Hexadecanoate (n-C16:0)  (cytoplasm)
   Genes: HK33_RS04705 or WP_002883412.1

190. Lysophospholipase L2 (2-acylglycerophosphotidate, n-C16:1) (LPLIPAL2A161), EC 3.1.1.5
   2-hexadec-9-enoyl-sn-glycerol 3-phosphate + H2O -> Glycerol 3-phosphate + 2 H+ + Hexadecenoate (n-C16:1)  (cytoplasm)
   Genes: HK33_RS04705 or WP_002883412.1

191. Lysophospholipase L2 (2-acylglycerophosphotidate, n-C18:0) (LPLIPAL2A180), EC 3.1.1.5
   2-octadecanoyl-sn-glycerol 3-phosphate + H2O -> Glycerol 3-phosphate + 2 H+ + octadecanoate (n-C18:0)  (cytoplasm)
   Genes: HK33_RS04705 or WP_002883412.1

192. Lysophospholipase L2 (2-acylglycerophosphotidate, n-C18:1) (LPLIPAL2A181), EC 3.1.1.5
   2-octadec-11-enoyl-sn-glycerol 3-phosphate + H2O -> Glycerol 3-phosphate + 2 H+ + octadecenoate (n-C18:1)  (cytoplasm)
   Genes: WP_002883412.1 or HK33_RS04705

193. Lysophospholipase L2 (2-acylglycerophosphoethanolamine, n-C12:0) (LPLIPAL2E120), EC 3.1.1.5
   2-Acyl-sn-glycero-3-phosphoethanolamine (n-C12:0) + H2O -> laurate + sn-Glycero-3-phosphoethanolamine + H+  (cytoplasm)
   Genes: WP_002883412.1 or HK33_RS04705

194. Lysophospholipase L2 (2-acylglycerophosphoethanolamine, n-C14:0) (LPLIPAL2E140), EC 3.1.1.5
   2-Acyl-sn-glycero-3-phosphoethanolamine (n-C14:0) + H2O -> sn-Glycero-3-phosphoethanolamine + H+ + tetradecanoate (n-C14:0)  (cytoplasm)
   Genes: HK33_RS04705 or WP_002883412.1

195. Lysophospholipase L2 (2-acylglycerophosphoethanolamine, n-C14:1) (LPLIPAL2E141), EC 3.1.1.5
   2-Acyl-sn-glycero-3-phosphoethanolamine (n-C14:1) + H2O -> sn-Glycero-3-phosphoethanolamine + H+ + tetradecenoate (n-C14:1)  (cytoplasm)
   Genes: WP_002883412.1 or HK33_RS04705

196. Lysophospholipase L2 (2-acylglycerophosphoethanolamine, n-C16:0) (LPLIPAL2E160), EC 3.1.1.5
   2-Acyl-sn-glycero-3-phosphoethanolamine (n-C16:0) + H2O -> sn-Glycero-3-phosphoethanolamine + H+ + Hexadecanoate (n-C16:0)  (cytoplasm)
   Genes: WP_002883412.1 or HK33_RS04705

197. Lysophospholipase L2 (2-acylglycerophosphoethanolamine, n-C16:1) (LPLIPAL2E161), EC 3.1.1.5
   2-Acyl-sn-glycero-3-phosphoethanolamine (n-C16:1) + H2O -> sn-Glycero-3-phosphoethanolamine + H+ + Hexadecenoate (n-C16:1)  (cytoplasm)
   Genes: HK33_RS04705 or WP_002883412.1

198. Lysophospholipase L2 (2-acylglycerophosphoethanolamine, n-C18:0) (LPLIPAL2E180), EC 3.1.1.5
   2-Acyl-sn-glycero-3-phosphoethanolamine (n-C18:0) + H2O -> sn-Glycero-3-phosphoethanolamine + H+ + octadecanoate (n-C18:0)  (cytoplasm)
   Genes: HK33_RS04705 or WP_002883412.1

199. Lysophospholipase L2 (2-acylglycerophosphoethanolamine, n-C18:1) (LPLIPAL2E181), EC 3.1.1.5
   2-Acyl-sn-glycero-3-phosphoethanolamine (n-C18:1) + H2O -> sn-Glycero-3-phosphoethanolamine + H+ + octadecenoate (n-C18:1)  (cytoplasm)
   Genes: WP_002883412.1 or HK33_RS04705

200. Lysophospholipase L2 (2-acylglycerophosphoglycerol, n-C12:0) (LPLIPAL2G120), EC 3.1.1.5
   2-Acyl-sn-glycero-3-phosphoglycerol (n-C12:0) + H2O -> laurate + Glycerophosphoglycerol + H+  (cytoplasm)
   Genes: WP_002883412.1 or HK33_RS04705

201. Lysophospholipase L2 (2-acylglycerophosphoglycerol, n-C14:0) (LPLIPAL2G140), EC 3.1.1.5
   2-Acyl-sn-glycero-3-phosphoglycerol (n-C14:0) + H2O -> Glycerophosphoglycerol + H+ + tetradecanoate (n-C14:0)  (cytoplasm)
   Genes: WP_002883412.1 or HK33_RS04705

202. Lysophospholipase L2 (2-acylglycerophosphoglycerol, n-C14:1) (LPLIPAL2G141), EC 3.1.1.5
   2-Acyl-sn-glycero-3-phosphoglycerol (n-C14:1) + H2O -> Glycerophosphoglycerol + H+ + tetradecenoate (n-C14:1)  (cytoplasm)
   Genes: HK33_RS04705 or WP_002883412.1

203. Lysophospholipase L2 (2-acylglycerophosphoglycerol, n-C16:0) (LPLIPAL2G160), EC 3.1.1.5
   2-Acyl-sn-glycero-3-phosphoglycerol (n-C16:0) + H2O -> Glycerophosphoglycerol + H+ + Hexadecanoate (n-C16:0)  (cytoplasm)
   Genes: HK33_RS04705 or WP_002883412.1

204. Lysophospholipase L2 (2-acylglycerophosphoglycerol, n-C16:1) (LPLIPAL2G161), EC 3.1.1.5
   2-Acyl-sn-glycero-3-phosphoglycerol (n-C16:1) + H2O -> Glycerophosphoglycerol + H+ + Hexadecenoate (n-C16:1)  (cytoplasm)
   Genes: HK33_RS04705 or WP_002883412.1

205. Lysophospholipase L2 (2-acylglycerophosphoglycerol, n-C18:0) (LPLIPAL2G180), EC 3.1.1.5
   2-Acyl-sn-glycero-3-phosphoglycerol (n-C18:0) + H2O -> Glycerophosphoglycerol + H+ + octadecanoate (n-C18:0)  (cytoplasm)
   Genes: HK33_RS04705 or WP_002883412.1

206. Lysophospholipase L2 (2-acylglycerophosphoglycerol, n-C18:1) (LPLIPAL2G181), EC 3.1.1.5
   2-Acyl-sn-glycero-3-phosphoglycerol (n-C18:1) + H2O -> Glycerophosphoglycerol + H+ + octadecenoate (n-C18:1)  (cytoplasm)
   Genes: WP_002883412.1 or HK33_RS04705

207. Serine-phosphoethanolamine ethanolaminephosphohydrolase (SERPEAPH)
   H2O + Serine phosphoethanolamine <-> O-phosphonatoethanaminium(1-) + H+ + L-serine  (cytoplasm)
   Genes: HK33_RS01950 or HK33_RS05140

208. Phosphoethanolamine Cytidyltransferase (PETHCT), EC 2.7.7.14
   CTP + O-phosphonatoethanaminium(1-) + H+ -> CDP-ethanolamine(1-) + Diphosphate  (cytoplasm)
   Genes: HK33_RS13610

209. Alkyl Acylglycerol Phosphoethanolamine Transferase (AGLPET)
   1-alkyl 2-acylglycerol + CDP-ethanolamine(1-) + H+ -> 1-alkyl 2-acylglycerol 3-phosphoethanolamine + CMP + H2O  (cytoplasm)
   Genes: WP_002888562.1 or HK33_RS08545

210. S-Adenosyl-L-Methionine:Ethanolamine-Phosphate N-Methyltransferase (r0480), EC 2.1.1.103
   S-Adenosyl-L-methionine + O-phosphonatoethanaminium(1-) <-> N-methylethanolaminium phosphate(1-) + S-Adenosyl-L-homocysteine + H+  (cytoplasm)
   Genes: WP_004150429.1

211. CTP:N-methylethanolamine-phosphate cytidylyltransferase (MEAPCT)
   N-methylethanolaminium phosphate(1-) + CTP + H+ <-> CDP-N-methylethanolamine + Diphosphate  (cytoplasm)
   Genes: WP_004151063.1 or HK33_RS16275